Path2Models BMID000000142649: Folate biosynthesis
Organism: Enterococcus faecalis (strain ATCC 47077 / OG1RF)
19 reactions and 9 genes.
The model assigns no subsystems; reactions are grouped by the KEGG pathway of their KEGG reaction, so a group may be only a fragment of its pathway. Arrows are two-way because the pipeline did not curate directions.

1. dihydrofolate:NAD+ oxidoreductase, EC 1.5.1.3
   H(+) + NADH(2-) + folate <-> dihydrofolate(2-) + NAD(+)  (intracellular)
   Genes: OG1RF_11296

2. 5,6,7,8-tetrahydrofolate:NAD+ oxidoreductase, EC 1.5.1.3
   H(+) + NADH(2-) + dihydrofolate(2-) <-> (6S)-5,6,7,8-tetrahydrofolate + NAD(+)  (intracellular)
   Genes: OG1RF_11296

3. 5,6,7,8-tetrahydrofolate:NAD+ oxidoreductase, EC 1.5.1.3
   2 H(+) + 2 NADH(2-) + folate <-> (6S)-5,6,7,8-tetrahydrofolate + 2 NAD(+)  (intracellular)
   Genes: OG1RF_11296

4. 5,6,7,8-tetrahydrofolate:NADP+ oxidoreductase, EC 1.5.1.3
   H(+) + dihydrofolate(2-) + NADPH <-> NADP(+) + (6S)-5,6,7,8-tetrahydrofolate  (intracellular)
   Genes: OG1RF_11296

5. dihydrofolate:NADP+ oxidoreductase, EC 1.5.1.3
   H(+) + NADPH + folate <-> dihydrofolate(2-) + NADP(+)  (intracellular)
   Genes: OG1RF_11296

6. 7,8-dihydropteroate:L-glutamate ligase (ADP-forming), EC 6.3.2.12, 6.3.2.17
   H(+) + dihydrofolate(2-) + ADP + phosphate <-> ATP + L-glutamate + 7,8-dihydropteroate  (intracellular)
   Genes: OG1RF_12228

7. 2-amino-4-hydroxy-6-hydroxymethyl-7,8-dihydropteridine-diphosphate:4-aminobenzoate 2-amino-4-hydroxydihydropteridine-6-methenyltransferase, EC 2.5.1.15
   2-Amino-4-hydroxy-6-hydroxymethyl-7,8-dihydropteridine diphosphate + 4-aminobenzoate <-> diphosphate(3-) + 7,8-dihydropteroate  (intracellular)
   Genes: OG1RF_12514

8. 2-amino-4-hydroxy-6-hydroxymethyl-7,8-dihydropteridine:4-aminobenzoate 2-amino-4-hydroxydihydropteridine-6-methenyltransferase, EC 2.5.1.15
   H2O + 7,8-dihydropteroate <-> 4-aminobenzoate + 2-amino-6-(hydroxymethyl)-7,8-dihydropteridin-4-ol  (intracellular)
   Genes: OG1RF_12514

9. ATP:2-amino-4-hydroxy-6-hydroxymethyl-7,8-dihydropteridine 6'-pyrophosphotransferase, EC 2.7.6.3
   H(+) + 2-Amino-4-hydroxy-6-hydroxymethyl-7,8-dihydropteridine diphosphate + AMP <-> ATP + 2-amino-6-(hydroxymethyl)-7,8-dihydropteridin-4-ol  (intracellular)
   Genes: OG1RF_12517

10. 2-amino-4-hydroxy-6-(D-erythro-1,2,3-trihydroxypropyl)-7,8-dihydropteridine glycolaldehyde-lyase, EC 4.1.2.25
   7,8-dihydroneopterin <-> glycolaldehyde + 2-amino-6-(hydroxymethyl)-7,8-dihydropteridin-4-ol  (intracellular)
   Genes: OG1RF_12518

11. GTP 8,9-lyase (cyclic pyranopterin monophosphate-forming), EC 4.1.99.18
   H2O + GTP <-> diphosphate(3-) + cyclic pyranopterin monophosphate hydrate  (intracellular)
   Genes: OG1RF_11181 or OG1RF_11182

12. Tetrahydrofolyl-[Glu](n):L-glutamate gamma-ligase (ADP-forming), EC 6.3.2.17
   Tetrahydrofolyl-[Glu](n) + ATP + L-glutamate <-> Tetrahydrofolyl-[Glu](n) + ADP + phosphate  (intracellular)
   Genes: OG1RF_12228

13. Tetrahydrofolate:L-glutamate gamma-ligase (ADP-forming), EC 6.3.2.17
   ATP + (6S)-5,6,7,8-tetrahydrofolate + L-glutamate <-> a tetrahydrofolate-glutamate + ADP + phosphate  (intracellular)
   Genes: OG1RF_12228

14. 5,6,7,8-tetrahydrofolate:NADP+ oxidoreductase, EC 1.5.1.3
   2 H(+) + 2 NADPH + folate <-> 2 NADP(+) + (6S)-5,6,7,8-tetrahydrofolate  (intracellular)
   Genes: OG1RF_11296

15. 2-Amino-4-hydroxy-6-(erythro-1,2,3-trihydroxypropyl) dihydropteridine triphosphate hydrolase, EC 3.5.4.16
   H(+) + H2O + 7,8-dihydroneopterin 3'-triphosphate(4-) <-> 2,5-Diamino-6-(5'-triphosphoryl-3',4'-trihydroxy-2'-oxopentyl)- amino-4-oxopyrimidine  (intracellular)
   Genes: OG1RF_12516

16. 2,5-Diaminopyrimidine nucleoside triphosphate mutase, EC 3.5.4.16
   H(+) + triaminopyrimidine triphosphate <-> 2,5-Diamino-6-(5'-triphosphoryl-3',4'-trihydroxy-2'-oxopentyl)- amino-4-oxopyrimidine  (intracellular)
   Genes: OG1RF_12516

17. GTP 8,9-hydrolase, EC 3.5.4.16
   H(+) + H2O + GTP <-> Formamidopyrimidine nucleoside triphosphate  (intracellular)
   Genes: OG1RF_12516

18. formamidopyrimidine nucleoside triphosphate amidohydrolase, EC 3.5.4.16
   H2O + Formamidopyrimidine nucleoside triphosphate <-> 2 H(+) + formate + triaminopyrimidine triphosphate  (intracellular)
   Genes: OG1RF_12516

19. 2-Amino-4-hydroxy-6-(erythro-1,2,3-trihydroxypropyl) dihydropteridine triphosphate phosphohydrolase (alkaline optimum), EC 3.1.3.1
   3 H2O + 7,8-dihydroneopterin 3'-triphosphate(4-) <-> 2 H(+) + 3 phosphate + 7,8-dihydroneopterin  (intracellular)
   Genes: OG1RF_12255

Genes: OG1RF_11296, OG1RF_12228, OG1RF_12514, OG1RF_12517, OG1RF_12518, OG1RF_12516, OG1RF_12255, OG1RF_11181, OG1RF_11182